Lactobacillus buchneri NRRL B-30929 (Tjmoutinho/Lactobacillus): Drug metabolism - cytochrome P450
Organism: Lentilactobacillus buchneri NRRL B-30929
3 reactions and 5 genes.
The model file names no subsystems; reactions are grouped by the subsystem or pathway that their identifiers have in BiGG, VMH, KEGG or MetaCyc, so a group may be only a fragment of its pathway.

- NAD + 4-Hydroxy-5-phenyltetrahydro-1,3-oxazin-2-one <-> NADH + H+ + 5-Phenyl-1,3-oxazinane-2,4-dione in the cytosol. 4-hydroxy-5-phenyltetrahydro-1,3-oxazin-2-one:NAD+ oxidoreductase (EC 1.1.1.1), encoded by 511437_._3_._peg_._1284 or 511437_._3_._peg_._1414 or 511437_._3_._peg_._1883 or 511437_._3_._peg_._2242 or 511437_._3_._peg_._897.
- NADH + H+ + Aldophosphamide <-> NAD + Alcophosphamide in the cytosol. alcophosphamide:NAD+ oxidoreductase (EC 1.1.1.1), encoded by 511437_._3_._peg_._1284 or 511437_._3_._peg_._1414 or 511437_._3_._peg_._1883 or 511437_._3_._peg_._2242 or 511437_._3_._peg_._897.
- NAD + 2-Phenyl-1,3-propanediol monocarbamate <-> NADH + H+ + 3-Carbamoyl-2-phenylpropionaldehyde in the cytosol. 2-phenyl-1,3-propanediol monocarbamate:NAD+ oxidoreductase (EC 1.1.1.1), encoded by 511437_._3_._peg_._1284 or 511437_._3_._peg_._1414 or 511437_._3_._peg_._1883 or 511437_._3_._peg_._2242 or 511437_._3_._peg_._897.